One subsystem of AGORA2 Bacteroides vulgatus CL09T03C04, a genome-scale metabolic model of Bacteroides vulgatus CL09T03C04, version 2.01: 7 reactions and 44 genes.

reaction | equation | compartment | EC | gene rule | PMID
N-Acetyl-D-galactosaminyl-(N-acetylneuraminyl)-D-galactosyl-D-glucosylceramide Hydrolase | N-Acetyl-D-galactosaminyl-1,4-beta-N-acetylneuraminyl-2,3-alpha-D- galactosyl-1,4-beta-D-glucosylceramide + H2O ⇌ N-acetylneuraminate + GA2 | cytosol | - | WP_005850991.1 or HMPREF1058_RS08195 | -
(N-Acetylneuraminyl)-D-galactosyl-D-glucosylceramide hydrolase | beta-D-Galactosyl-1,4-beta-D-glucosylceramide + N-acetylneuraminate ⇌ alpha-N-acetylneuraminosyl-(2->3)-beta-D-galactosyl-(1->4)-beta-D-glucosylceramide(1-) + H2O | cytosol | - | WP_005850991.1 or HMPREF1058_RS08195 | -
beta-D-Galactosyl-1,4-beta-D-glucosylceramide galactohydrolase | beta-D-Galactosyl-1,4-beta-D-glucosylceramide + H2O ⇌ D-Galactose + D-glucosyl-N-acylsphingosine | cytosol | - | WP_005850841.1 or HMPREF1058_RS06130 or HMPREF1058_RS13380 or WP_005853522.1_B or HMPREF1058_RS10505 or HMPREF1058_RS08565 or HMPREF1058_RS00100 or HMPREF1058_RS13560 or WP_005848740.1 or WP_032947612.1 or HMPREF1058_RS02840 or WP_005848099.1 or HMPREF1058_RS18290 or HMPREF1058_RS15160 or HMPREF1058_RS13445 or WP_005853731.1 or HMPREF1058_RS00930 or HMPREF1058_RS17495 or WP_005850226.1 or HMPREF1058_RS11635 or WP_005851651.1 or HMPREF1058_RS00870 or WP_032947609.1 or HMPREF1058_RS17465 or HMPREF1058_RS07375 or HMPREF1058_RS02365 or HMPREF1058_RS00090 or WP_005848092.1 or HMPREF1058_RS08930 or HMPREF1058_RS02830 or WP_005850726.1 or HMPREF1058_RS12235 or WP_032939354.1 or HMPREF1058_RS08390 or HMPREF1058_RS00095 or WP_005849234.1 or WP_005851292.1 or HMPREF1058_RS17500 or WP_005853522.1_A | -
beta-D-Galactosyl-1,4-beta-D-glucosylceramide galactohydrolase | beta-D-Galactosyl-1,4-beta-D-glucosylceramide + H2O ⇌ beta D-Galactose + D-glucosyl-N-acylsphingosine | cytosol | - | WP_005853731.1 or HMPREF1058_RS13445 or HMPREF1058_RS15160 or HMPREF1058_RS11635 or HMPREF1058_RS17495 or WP_005850226.1 or HMPREF1058_RS00930 or HMPREF1058_RS00870 or WP_005851651.1 or HMPREF1058_RS17465 or WP_032947609.1 or HMPREF1058_RS06130 or WP_005850841.1 or HMPREF1058_RS08565 or HMPREF1058_RS10505 or WP_005853522.1_B or HMPREF1058_RS13380 or HMPREF1058_RS02840 or WP_032947612.1 or WP_005848740.1 or HMPREF1058_RS13560 or HMPREF1058_RS00100 or HMPREF1058_RS18290 or WP_005848099.1 or HMPREF1058_RS12235 or WP_005853522.1_A or WP_005851292.1 or WP_005849234.1 or HMPREF1058_RS17500 or WP_032939354.1 or HMPREF1058_RS00095 or HMPREF1058_RS08390 or HMPREF1058_RS07375 or HMPREF1058_RS00090 or HMPREF1058_RS02365 or WP_005848092.1 or HMPREF1058_RS02830 or WP_005850726.1 or HMPREF1058_RS08930 | -
Sphingomyelin Phosphodiesterase | H2O + sphingomyelin betaine → choline phosphate(1-) + N-acylsphingosine + H+ | cytosol | 3.1.4.12 | HMPREF1058_RS17715 or WP_005843228.1 | -
Sialidase, Cytosol (Neu2) | N-acetylneuraminosyl-D-galactosyl-N-acetyl-D-galactosaminyl-(N-acetylneuraminosyl)-D-galactosyl-D-glucosylceramide dianion + H2O → N-acetylneuraminate + ganglioside GM1 | cytosol | - | HMPREF1058_RS08195 or WP_005850991.1 | -
Sulfatide sulfohydrolase | Galactosylceramidesulfate + H2O ⇌ D-galactosyl-N-acylsphingosine + 2 H+ + sulfate | cytosol | - | WP_005849223.1 | -

Genes: WP_005850991.1, HMPREF1058_RS08195, WP_005850841.1, HMPREF1058_RS06130, HMPREF1058_RS13380, WP_005853522.1_B, HMPREF1058_RS10505, HMPREF1058_RS08565, HMPREF1058_RS00100, HMPREF1058_RS13560, WP_005848740.1, WP_032947612.1, HMPREF1058_RS02840, WP_005848099.1, HMPREF1058_RS18290, HMPREF1058_RS15160, HMPREF1058_RS13445, WP_005853731.1, HMPREF1058_RS00930, HMPREF1058_RS17495, WP_005850226.1, HMPREF1058_RS11635, WP_005851651.1, HMPREF1058_RS00870, WP_032947609.1, HMPREF1058_RS17465, HMPREF1058_RS07375, HMPREF1058_RS02365, HMPREF1058_RS00090, WP_005848092.1, HMPREF1058_RS08930, HMPREF1058_RS02830, WP_005850726.1, HMPREF1058_RS12235, WP_032939354.1, HMPREF1058_RS08390, HMPREF1058_RS00095, WP_005849234.1, WP_005851292.1, HMPREF1058_RS17500, WP_005853522.1_A, HMPREF1058_RS17715, WP_005843228.1, WP_005849223.1

Subsystem: Sphingolipid metabolism